KBase model GCF_000982715.1: Alanine, aspartate and glutamate metabolism
Organism: Rhodococcus aetherivorans
14 reactions and 27 genes.
The model file names no subsystems; reactions are grouped by the subsystem or pathway that their identifiers have in BiGG, VMH, KEGG or MetaCyc, so a group may be only a fragment of its pathway.

1. L-Aspartic acid:oxygen oxidoreductase (deaminating), EC 1.4.3.16, 1.4.3.2
   H2O + O2 + L-Aspartate → NH3 + H2O2 + Oxaloacetate  (cytosol)
   Genes: AAT18_RS14975
   KEGG R00357

2. L-Aspartate:2-oxoglutarate aminotransferase, EC 2.6.1.1
   2-Oxoglutarate + L-Aspartate ⇌ L-Glutamate + Oxaloacetate  (cytosol)
   Genes: AAT18_RS18485 and AAT18_RS04890 and AAT18_RS16910 and AAT18_RS04580 and AAT18_RS17445
   KEGG R00355

3. L-glutamine:D-fructose-6-phosphate isomerase (deaminating), EC 2.6.1.16
   L-Glutamine + D-fructose-6-phosphate ⇌ L-Glutamate + D-Glucosamine phosphate  (cytosol)
   Genes: AAT18_RS17940
   KEGG R00768

4. (S)-1-pyrroline-5-carboxylate:NAD+ oxidoreductase, EC 1.5.1.12
   2 H2O + NAD + 1-Pyrroline-5-carboxylate ⇌ NADH + L-Glutamate + H+  (cytosol)
   Genes: AAT18_RS08300
   KEGG R00707

5. L-Glutamate:NAD+ oxidoreductase (deaminating), EC 1.4.1.2, 1.4.1.3, 1.4.1.4
   H2O + NAD + L-Glutamate ⇌ NADH + NH3 + 2-Oxoglutarate + H+  (cytosol)
   Genes: AAT18_RS10785 and AAT18_RS21720 and AAT18_RS26225
   KEGG R00243

6. 4-Aminobutanoate:2-oxoglutarate aminotransferase, EC 2.6.1.19
   2-Oxoglutarate + GABA ⇌ L-Glutamate + 4-Oxobutanoate  (cytosol)
   Genes: AAT18_RS21735 and AAT18_RS26220
   KEGG R01648

7. L-Glutamate:ammonia ligase (ADP-forming), EC 6.3.1.2
   ATP + NH3 + L-Glutamate → ADP + Phosphate + L-Glutamine + H+  (cytosol)
   Genes: AAT18_RS15660 and AAT18_RS15610 and AAT18_RS10980
   KEGG R00253

8. L-aspartate:L-glutamine amido-ligase (AMP-forming), EC 6.3.5.4
   H2O + ATP + L-Aspartate + L-Glutamine → PPi + AMP + L-Glutamate + 2 H+ + L-Asparagine  (cytosol)
   Genes: AAT18_RS12565
   KEGG R00578

9. L-Glutamate:NADP+ oxidoreductase (deaminating), EC 1.4.1.3, 1.4.1.4
   H2O + NADP + L-Glutamate ⇌ NADPH + NH3 + 2-Oxoglutarate + H+  (cytosol)
   Genes: AAT18_RS10550
   KEGG R00248

10. L-Glutamate:NADP+ oxidoreductase (transaminating), EC 1.4.1.13
   NADP + 2 L-Glutamate ⇌ NADPH + 2-Oxoglutarate + L-Glutamine + H+  (cytosol)
   Genes: AAT18_RS10965 and AAT18_RS00260 and AAT18_RS00265 and AAT18_RS08860 and AAT18_RS14805
   KEGG R00114

11. L-Glutamine amidohydrolase, EC 3.5.1.2, 3.5.1.38, 6.3.5.4
   H2O + L-Glutamine → NH3 + L-Glutamate  (cytosol)
   Genes: AAT18_RS04885
   KEGG R00256

12. L-glutamate 1-carboxy-lyase (4-aminobutanoate-forming), EC 4.1.1.15
   L-Glutamate + H+ → CO2 + GABA  (cytosol)
   Genes: AAT18_RS26450
   KEGG R00261

13. L-Citrulline:L-aspartate ligase (AMP-forming), EC 6.3.4.5
   ATP + L-Aspartate + Citrulline ⇌ PPi + AMP + 2 H+ + L-Argininosuccinate  (cytosol)
   Genes: AAT18_RS14285
   KEGG R01954

14. 2-(Nomega-L-arginino)succinate arginine-lyase (fumarate-forming), EC 4.3.2.1
   L-Argininosuccinate ⇌ L-Arginine + Fumarate  (cytosol)
   Genes: AAT18_RS14280
   KEGG R01086

Genes: AAT18_RS14975, AAT18_RS12565, AAT18_RS14280, AAT18_RS17940, AAT18_RS08300, AAT18_RS10785, AAT18_RS21720, AAT18_RS26225, AAT18_RS21735, AAT18_RS26220, AAT18_RS15660, AAT18_RS15610, AAT18_RS10980, AAT18_RS04885, AAT18_RS10550, AAT18_RS18485, AAT18_RS04890, AAT18_RS16910, AAT18_RS04580, AAT18_RS17445, AAT18_RS26450, AAT18_RS14285, AAT18_RS10965, AAT18_RS00260, AAT18_RS00265, AAT18_RS08860, AAT18_RS14805